No description (dengxiao01/model_contorl), a genome-scale metabolic model of Oryza sativa Japonica Group: subsystems with one or two reactions (part 1 of 2)
The model file names no subsystems; reactions are grouped by the subsystem or pathway that their identifiers have in BiGG, VMH, KEGG or MetaCyc, so a group may be only a fragment of its pathway.

1. mnxr100024, EC 6.3.1.2
   H(+) + L-glutamine + ADP + phosphate <=> ATP + NH4(+) + L-glutamate  (generic compartment 1)
   Genes: GLN1-1;RGS28;Os02g0735200;LOC_Os02g50240;OsJ_08295;P0487D09.8 or GLN1-2;GSR;RGS8;Os03g0223400;LOC_Os03g12290;OJ1743A09.19;OsJ_09974 or GLN1-3;Os03g0712800;LOC_Os03g50490;OsJ_12330;OSJNBb0033N16.19 or GLN2;RGS31;Os04g0659100;LOC_Os04g56400;OsJ_16481;OSJNBa0011F23.15;OSJNBa0015K02.2
Subsystem: Glutamate metabolism;Nitrogen metabolism

1. mnxr100074, EC 6.3.2.2
   H(+) + ADP + L-gamma-glutamyl-L-cysteine + phosphate <=> ATP + L-cysteine + L-glutamate  (generic compartment 1)
   Genes: GSH1-1;Os05g0129000;LOC_Os05g03820;OSJNBa0056I11.11 or GSH1-2;Os07g0462000;LOC_Os07g27790;P0038F09.39
Subsystem: Glutamate metabolism;Glutathione metabolism

1. mnxr100086, EC 1.4.1.13, 1.4.1.3, 1.4.1.4
   H(+) + 2-oxoglutarate + NH4(+) + NADPH <=> NADP(+) + L-glutamate + H2O  (generic compartment 1)
   Genes: GDH1;LOC_Os03g58040;Os03g0794500;OSJNBb0060J21.2;OSNPB_030794500 or GDH2;LOC_Os04g45970;Os04g0543900;OSNPB_040543900 or GDH3;LOC_Os02g43470;Os02g0650900;OsJ_07745;OSJNBb0012J10.18;OSNPB_020650900
2. mnxr144972, EC 1.4.1.14, 1.4.1.2, 1.4.1.3, 1.4.1.4
   NADH + H(+) + 2-oxoglutarate + NH4(+) <=> L-glutamate + NAD(+) + H2O  (generic compartment 1)
   Genes: GDH1;LOC_Os03g58040;Os03g0794500;OSJNBb0060J21.2;OSNPB_030794500 or GDH2;LOC_Os04g45970;Os04g0543900;OSNPB_040543900 or GDH3;LOC_Os02g43470;Os02g0650900;OsJ_07745;OSJNBb0012J10.18;OSNPB_020650900
Subsystem: Glutamate metabolism;Nitrogen metabolism;Arginine and proline metabolism

1. mnxr100098, EC 1.6.4.2, 1.8.1.7, 1.8.4.2
   H(+) + glutathione disulfide + NADPH <=> 2 glutathione + NADP(+)  (generic compartment 1)
   Genes: GRC2;RGRC2;Os02g0813500;LOC_Os02g56850;OJ1293_E04.4-1;OsJ_08842;OSJNBa0053L11.26-1
Subsystem: Glutamate metabolism

1. mnxr100289, EC 1.4.1.14
   NADH + H(+) + 2-oxoglutarate + L-glutamine <=> 2 L-glutamate + NAD(+)  (generic compartment 1)
   Genes: Os01g0681900;LOC_Os01g48960 or Os05g0555600;LOC_Os05g48200;OJ1214_E03.1;OJ1263_E10.17
Subsystem: Amino acid metabolism: Alanine, Aspartate and Glutamate metabolism

1. mnxr100355, EC 4.4.1.5
   (R)-S-lactoylglutathione <=> methylglyoxal + glutathione  (generic compartment 1)
   Genes: GLYI-11;GLX-I;Os08g0191700;LOC_Os08g09250;OSJNBa0056O06.9-1
2. mnxr102097, EC 1.1.1.38, 1.1.1.40, 4.1.1.112, 4.1.1.3, 4.1.1.32, 4.1.2.52, 4.1.3.16, 4.1.3.17, 4.1.3.39, 4.4.1.1
   CO2 + pyruvate <=> H(+) + oxaloacetate  (generic compartment 1)
   Genes: ME6;Os01g0188400;LOC_Os01g09320;OsJ_00690;P0512G09.20;P0695A04.29
Subsystem: Pyruvate metabolism

1. mnxr101439, EC 1.1.1.27, 1.1.1.299, 1.1.1.37, 1.1.1.82
   NADH + H(+) + oxaloacetate <=> (S)-malate + NAD(+)  (generic compartment 1)
   Genes: Os10g0478200;LOC_Os10g33800;OSJNBa0055P24.3 or Os12g0632700;LOC_Os12g43630;OsJ_36976
2. mnxr190533, EC 2.3.3.8, 4.1.3.6
   acetyl-CoA + ADP + oxaloacetate + phosphate <=> citrate + ATP + CoA  (generic compartment 1)
   Genes: ACLA-1;Os11g0693800;LOC_Os11g47120;OsJ_34825 or ACLA-2;Os11g0696200;LOC_Os11g47330 or ACLA-3;Os12g0566300;LOC_Os12g37870 or ACLB-1;Os01g0300200;LOC_Os01g19450;OsJ_01435;P0487H02.31;P0682B08.9
Subsystem: Citric Acid Cycle

1. mnxr101443, EC 1.1.1.38, 1.1.1.39, 1.1.1.40, 1.1.1.42
   (S)-malate + NADP(+) <=> CO2 + pyruvate + NADPH  (generic compartment 1)
   Genes: ME6;Os01g0188400;LOC_Os01g09320;OsJ_00690;P0512G09.20;P0695A04.29
Subsystem: Carbon fixation;Pyruvate metabolism

1. mnxr102221, EC 2.3.1.35
   N-acetyl-L-glutamate + L-ornithine <=> L-glutamate + N(2)-acetyl-L-ornithine  (generic compartment 1)
   Genes: Os03g0279400;LOC_Os03g17120
2. mnxr112523, EC 1.5.3.13, 1.5.3.16, 1.5.3.17
   putrescine + H2O2 + 3-aminopropanal <=> spermidine + O2 + H2O  (generic compartment 1)
   Genes: PAO3;Os04g0623300;LOC_Os04g53190;OsJ_16215;OSJNBa0053K19.6;OSJNBb0085C12.17 or PAO7;Os09g0368500;LOC_Os09g20284;OSNPB_090368500
Subsystem: Amino acid metabolism: Proline and Arginine metabolism

1. mnxr103107, EC 2.7.9.1
   diphosphate + H(+) + AMP + phosphoenolpyruvate <=> pyruvate + ATP + phosphate  (generic compartment 1)
   Genes: PPDK1;CPDK1;PPDKB;Os05g0405000;LOC_Os05g33570;OJ1174_H11.5;OsJ_017742 or PPDK2;CPDK2;Os03g0432100;LOC_Os03g31750;OsJ_010907;OSJNBa0036E17.10
Subsystem: Central Metabolism

1. mnxr103132, EC 1.3.3.4
   protoporphyrin IX + 3 H2O2 <=> protoporphyrinogen IX + 3 O2  (generic compartment 1)
   Genes: PPOX1;Os01g0286600;LOC_Os01g18320;P0498A12.42
Subsystem: Porphyrin and chlorophyll metabolism

1. mnxr104338, EC 4.3.1.15, 4.3.1.18
   pyruvate + NH4(+) <=> D-serine  (generic compartment 1)
   Genes: SERR;Os04g0555900;LOC_Os04g46930;OsJ_15733;OSJNBb0012E24.7
Subsystem: Glycine and Serine Metabolism

1. mnxr104348, EC 5.1.1.1, 5.1.1.10, 5.1.1.18
   D-serine <=> L-serine  (generic compartment 1)
   Genes: SERR;Os04g0555900;LOC_Os04g46930;OsJ_15733;OSJNBb0012E24.7
2. mnxr96237, EC 1.2.1.19, 1.2.1.3, 1.2.1.8
   NADH + 2 H(+) + glycine betaine <=> betaine aldehyde + NAD(+) + H2O  (generic compartment 1)
   Genes: BADH1;Os04g0464200;LOC_Os04g39020;OSJNBa0060P14.8 or BADH2;fgr;LOC_Os08g32870;Os08g0424500;OsJ_27367;OSJNBa0056L09.30;P0456B03.101
Subsystem: Glycine, serine and threonine metabolism

1. mnxr105153, EC 3.5.1.5
   urea + 2 H(+) + H2O <=> CO2 + 2 NH4(+)  (generic compartment 1)
   Genes: Os12g0234800;LOC_Os12g13270;OsJ_35660
Subsystem: UREA CYCLE

1. mnxr106390, EC 2.7.1.86
   NADH + ATP <=> H(+) + ADP + NADPH  (generic compartment 1)
   Genes: Os09g0345700;LOC_Os09g17680;OSJNBb0085I16.26
Subsystem: NAD/NADH phosphorylation and dephosphorylation

1. mnxr106553, EC 3.5.5.4
   3-cyano-L-alanine + 2 H2O <=> L-aspartate + NH4(+)  (generic compartment 1)
   Genes: NIT4;Os02g0635200;LOC_Os02g42350;OJ1626_B09.8;OsJ_007404
Subsystem: Cyanoamino acid metabolism

1. mnxr106649, EC 4.3.1.23, 4.3.1.24, 4.3.1.25, 4.3.1.5
   NH4(+) + (E)-cinnamate <=> L-phenylalanine  (generic compartment 1)
   Genes: PAL;Os02g0626100;LOC_Os02g41630;B1215B07.42;OsJ_07592;P0042D01.1 or ZB8;Os02g0627100;LOC_Os02g41680;OsJ_007359;P0042D01.10
Subsystem: Phenylalanine metabolism

1. mnxr107087, EC 2.3.1.156, 2.3.1.74
   (E)-4-coumaroyl-CoA + 3 malonyl-CoA + 2 H(+) <=> 3 CO2 + 4 CoA + 2',4,4',6'-tetrahydroxychalcone  (generic compartment 1)
   Genes: CHS1;CHS;Os11g0530600;LOC_Os11g32650;OsJ_032788 or CHS2;Os07g0214900;LOC_Os07g11440;OJ1116_C08.125
Subsystem: Flavonoid biosynthesis

1. mnxr107551, EC 1.2.1.44
   (E)-cinnamaldehyde + NADP(+) + CoA <=> H(+) + NADPH + (E)-cinnamoyl-CoA  (generic compartment 1)
   Genes: CCR1;Os02g0808800;LOC_Os02g56460;OJ1112_G06.14;OJ1520_C09.26;OsJ_08807
2. mnxr108123, EC 2.1.1.68
   (S)-S-adenosyl-L-methionine + (E)-caffeate <=> S-adenosyl-L-homocysteine + H(+) + (E)-ferulate  (generic compartment 1)
   Genes: COMT;ROMT-9;Os08g0157500;LOC_Os08g06100;OsJ_26105;P0438H08.29
Subsystem: Phenylpropanoid biosynthesis

1. mnxr108069, EC 5.1.2.3
   (3S)-3-hydroxybutanoyl-CoA <=> (3R)-3-hydroxybutanoyl-CoA  (generic compartment 1)
   Genes: MFP;Os02g0274100;LOC_Os02g17390;P0413A11.18
Subsystem: Fatty Acid Degradation

1. mnxr108727, EC 1.17.1.8
   NADH + (2S,4S)-4-hydroxy-2,3,4,5-tetrahydrodipicolinate + H(+) <=> (S)-2,3,4,5-tetrahydrodipicolinate + NAD(+) + H2O  (generic compartment 1)
   Genes: DAPB1;Os02g0436400;LOC_Os02g24020;OJ1126_B05.33;OsJ_006340;OsJ_06538 or DAPB2;Os03g0245100;LOC_Os03g14120;OsJ_009732;OsJ_10116
Subsystem: Lysine biosynthesis

1. mnxr110767, EC 1.13.11.58
   (9S)-hydroperoxy-(10E,12Z)-octadecadienoate <=> (9Z,12Z)-octadecadienoate + O2  (generic compartment 1)
   Genes: Os03g0699700;LOC_Os03g49260;OSJNBb0017F17.10 or LOX1.1;Os03g0738600;LOC_Os03g52860;OsJ_12500;OSJNBa0057G07.15 or Os03g0700400;LOC_Os03g49350;OSJNBb0017F17.2 or Os03g0700700;LOC_Os03g49380;OsJ_12241
Subsystem: Linoleic acid metabolism

1. mnxr110840, EC 1.1.1.1, 1.1.1.284
   H(+) + NADPH + S-formylglutathione <=> NADP(+) + S-(hydroxymethyl)glutathione  (generic compartment 1)
   Genes: Os02g0815500;LOC_Os02g57040;OsJ_008550;P0643F09.4
Subsystem: formaldehyde oxidation II (glutathione-dependent)

1. mnxr110962, EC 2.7.1.64
   myo-inositol + ATP <=> 1D-myo-inositol 3-phosphate + H(+) + ADP  (generic compartment 1)
   Genes: MIK;LPA;Os03g0737701;LOC_Os03g52760;OSJNBa0057G07.25;OSJNBb0016H12.26
Subsystem: 1D-myo-inositol hexakisphosphate biosynthesis III (Spirodela polyrrhiza)

1. mnxr111452, EC 1.13.11.12
   (9Z,12Z,15Z)-octadecatrienoate + O2 <=> (13S)-hydroperoxy-(9Z,11E,15Z)-octadecatrienoate  (generic compartment 1)
   Genes: Os04g0447100;LOC_Os04g37430;OSJNBa0064H22.1 or Os03g0179900;LOC_Os03g08220;OSJNBa0050H14.14;OSJNBb0076N15.1 or CM-LOX1;LOX2.1;Os08g0508800;LOC_Os08g39840;B1168A08.24 or CM-LOX2;Os08g0509100;LOC_Os08g39850;B1168A08.28-1;B1168A08.28-2;OSJNBa0016N23.103-1;OSJNBa0016N23.103-2
Subsystem: alpha-Linolenic acid metabolism

1. mnxr111765, EC 5.4.2.3
   N-acetyl-alpha-D-glucosamine 1-phosphate <=> N-acetyl-alpha-D-glucosamine 6-phosphate  (generic compartment 1)
   Genes: Os07g0195400;LOC_Os07g09720;OJ1715_A07.21;OsJ_23435;P0589E08.4
2. mnxr190527, EC 2.3.1.4
   alpha-D-glucosamine 6-phosphate + acetyl-CoA <=> N-acetyl-alpha-D-glucosamine 6-phosphate + H(+) + CoA  (generic compartment 1)
   Genes: GNA1;Os09g0488000;LOC_Os09g31310 or Os02g0717700;LOC_Os02g48650;OsJ_08156
Subsystem: Aminosugars metabolism

1. mnxr112685, EC 2.5.1.84
   (2E)-geranyl diphosphate + 7 isopentenyl diphosphate <=> 7 diphosphate + all-trans-nonaprenyl diphosphate  (generic compartment 1)
   Genes: SPS1;Os06g0678200;LOC_Os06g46450 or SPS2;Os05g0582300;LOC_Os05g50550;OJ1651_G11.10;OsJ_19688;OSJNBb0035N21.17 or SPS3;Os12g0271700;LOC_Os12g17320;OsJ_1767i3
Subsystem: Terpenoid backbone biosynthesis

1. mnxr113195, EC 2.1.1.232
   (S)-S-adenosyl-L-methionine + (2S)-naringenin <=> S-adenosyl-L-homocysteine + H(+) + (2S)-sakuranetin  (generic compartment 1)
   Genes: Os12g0240900;LOC_Os12g13810
Subsystem: sakuranetin biosynthesis

1. mnxr113304, EC 5.4.99.47
   (S)-2,3-epoxysqualene <=> parkeol  (generic compartment 1)
   Genes: Os11g0189600;LOC_Os11g08569;OsJ_33246
Subsystem: parkeol biosynthesis

1. mnxr113544, EC 2.6.1.-, 2.6.1.19, 2.6.1.96
   L-alanine + succinate semialdehyde <=> 4-aminobutanoate + pyruvate  (generic compartment 1)
   Genes: OSL2;Os04g0614600;LOC_Os04g52450;OsJ_16145;OSJNBa0008M17.4 or Os04g0614500;LOC_Os04g52440;OSJNBa0008M17.3 or Os08g0205900;LOC_Os08g10510;OJ1119_C05.10;OsJ_26408;P0486F07.39 or GABA-T;Os02g0112900;LOC_Os02g02210;OJ1399_H05.13;OsJ_05081
2. mnxr113545, EC 2.6.1.-, 2.6.1.96
   succinate semialdehyde + glycine <=> 4-aminobutanoate + glyoxylate  (generic compartment 1)
   Genes: OSL2;Os04g0614600;LOC_Os04g52450;OsJ_16145;OSJNBa0008M17.4 or Os04g0614500;LOC_Os04g52440;OSJNBa0008M17.3 or Os08g0205900;LOC_Os08g10510;OJ1119_C05.10;OsJ_26408;P0486F07.39 or GABA-T;Os02g0112900;LOC_Os02g02210;OJ1399_H05.13;OsJ_05081
Subsystem: Alanine, aspartate and glutamate metabolism

1. mnxr113890, EC 1.13.11.70
   13-apo-beta-carotenone + (2E,4E,6E)-4-methylocta-2,4,6-trienedial <=> all-trans-10'-apo-beta-carotenal + O2  (generic compartment 1)
   Genes: CCD8B;D10;Os01g0746400;LOC_Os01g54270;OSJNBa0014K08.38
Subsystem: carotenoid cleavage

1. mnxr113980, EC 2.7.1.-, 2.7.1.182
   CDP + phytyl phosphate + H(+) <=> CTP + phytol  (generic compartment 1)
   Genes: Os04g0670700;LOC_Os04g57500;OSJNBa0043A12.34 or Os01g0832000;LOC_Os01g61560;P0446G04.41
Subsystem: phytol salvage pathway

1. mnxr114028, EC 2.1.1.-, 2.1.1.295
   (S)-S-adenosyl-L-methionine + 2-methyl-6-all-trans-nonaprenylbenzene-1,4-diol <=> S-adenosyl-L-homocysteine + H(+) + plastoquinol-9  (generic compartment 1)
   Genes: ARSM2;Os07g0179300;LOC_Os07g08200;OJ1014_E09.7;OJ1361_E02.125 or Os12g0615400;LOC_Os12g42090;OsJ_36874
Subsystem: plastoquinol-9 biosynthesis I

1. mnxr114610, EC 2.5.1.3
   4-amino-2-methyl-5-(diphosphooxymethyl)pyrimidine + 2 H(+) + 2-[(2R,5Z)-2-carboxy-4-methylthiazol-5(2H)-ylidene]ethyl phosphate <=> diphosphate + CO2 + thiamine phosphate  (generic compartment 1)
   Genes: Os12g0192500;LOC_Os12g09000;OsJ_35490
Subsystem: thiamine diphosphate biosynthesis I (E. coli)

1. mnxr122057, EC 5.3.3.8
   a 4-saturated (2E)-enoyl-CoA <=> a (3E)-enoyl-CoA  (generic compartment 1)
   Genes: MFP;Os02g0274100;LOC_Os02g17390;P0413A11.18
Subsystem: unsaturated, even numbered fatty acid beta-oxidation

1. mnxr124067, EC 3.2.1.28
   beta-D-glucose + alpha-D-glucose <=> alpha,alpha-trehalose + H2O  (generic compartment 1)
   Genes: Os10g0521000;LOC_Os10g37660;OSJNBb0018B10.19
Subsystem: chitin biosynthesis

1. mnxr126089, EC 3.1.3.77
   5-methylsulfanyl-2,3-dioxopentyl phosphate + H2O <=> 1,2-dihydroxy-5-(methylsulfanyl)pent-1-en-3-one + phosphate  (generic compartment 1)
   Genes: Os11g0484000;LOC_Os11g29370;OsJ_33906
2. mnxr95227, EC 1.13.11.54
   2 H(+) + 4-methylsulfanyl-2-oxobutanoate + formate <=> 1,2-dihydroxy-5-(methylsulfanyl)pent-1-en-3-one + O2  (generic compartment 1)
   Genes: ARD1;SIP2;Os10g0419400;LOC_Os10g28350;OSJNBa0006I13.11 or ARD2;SIP2A;Os03g0161800;LOC_Os03g06620;OJ1607A12.13;OsJ_09506 or ARD3;Os04g0345800;LOC_Os04g27830;OSJNBb0085H11.10 or ARD4;Os10g0419500;LOC_Os10g28360;OsJ_31545
Subsystem: Methionine and cysteine metabolism

1. mnxr144017, EC 3.2.2.-, 3.2.2.n1
   alpha-D-ribose 5-phosphate + N(6)-dimethylallyladenine <=> 2 H(+) + N(6)-(dimethylallyl)adenosine 5'-phosphate + H2O  (generic compartment 1)
   Genes: LOGL1;Os01g0708500;LOC_Os01g51210;OsJ_03202;P0510F09.28 or LOGL2;Os02g0628000;LOC_Os02g41770;OsJ_07599 or LOGL3;Os03g0109300;LOC_Os03g01880;OsJ_09119;OSJNBb0043C10.13 or LOGL4;Os03g0697200;LOC_Os03g49050;OsJ_12214;OSJNBb0021P10.15 or LOGL5;Os03g0857900;LOC_Os03g64070;OsJ_23804;OSJNBa0059G06.12 or LOGL6;Os04g0518800;LOC_Os04g43840;OsJ_15484;OSJNBb0061C13.8 or LOGL7;Os05g0541200;LOC_Os05g46360;OJ1362_G11.10;OsJ_19391 or LOGL8;Os05g0591600;LOC_Os05g51390;OsJ_19750;OSJNBa0022J22.18;P0663C08.4 or LOGL9;Os09g0547500;LOC_Os09g37540;OSJNBa0038K02.28 or LOGL10;Os10g0479500;LOC_Os10g33900;OsJ_31908;OSJNBa0055P24.10 or LOG;Os01g0588900;LOC_Os01g40630;OsJ_02411;P0415C01.3
2. mnxr144018, EC 3.2.2.n1
   alpha-D-ribose 5-phosphate + trans-zeatin <=> 2 H(+) + 9-ribosyl-trans-zeatin 5'-phosphate + H2O  (generic compartment 1)
   Genes: LOGL1;Os01g0708500;LOC_Os01g51210;OsJ_03202;P0510F09.28 or LOGL2;Os02g0628000;LOC_Os02g41770;OsJ_07599 or LOGL3;Os03g0109300;LOC_Os03g01880;OsJ_09119;OSJNBb0043C10.13 or LOGL4;Os03g0697200;LOC_Os03g49050;OsJ_12214;OSJNBb0021P10.15 or LOGL5;Os03g0857900;LOC_Os03g64070;OsJ_23804;OSJNBa0059G06.12 or LOGL6;Os04g0518800;LOC_Os04g43840;OsJ_15484;OSJNBb0061C13.8 or LOGL7;Os05g0541200;LOC_Os05g46360;OJ1362_G11.10;OsJ_19391 or LOGL8;Os05g0591600;LOC_Os05g51390;OsJ_19750;OSJNBa0022J22.18;P0663C08.4 or LOGL9;Os09g0547500;LOC_Os09g37540;OSJNBa0038K02.28 or LOGL10;Os10g0479500;LOC_Os10g33900;OsJ_31908;OSJNBa0055P24.10 or LOG;Os01g0588900;LOC_Os01g40630;OsJ_02411;P0415C01.3
Subsystem: trans-zeatin biosynthesis

1. mnxr145051, EC 2.7.7.27
   ADP-alpha-D-glucose + diphosphate <=> alpha-D-glucose 1-phosphate + H(+) + ATP  (generic compartment 1)
   Genes: AGPL1;APL1;Os03g0735000;LOC_Os03g52460;OSJNBa0027J18.8 or AGPL2;APL2;FLO6;GIF2;SHR1;Os01g0633100;LOC_Os01g44220;P0663E10.9 or AGPL3;APL3;Os05g0580000;LOC_Os05g50380;10A19I.12;OsJ_19673;OSJNBa0017N18.13 or AGPL4;APL4;Os07g0243200;LOC_Os07g13980;OJ1341_A08.119;P0418E08.141 or AGPS1;APS1;Os09g0298200;LOC_Os09g12660;OJ1381_H04.16;OsJ_28755;P0592C05.40 or AGPS2;APS2;Os08g0345800;LOC_Os08g25734;OsJ_26991;P0410E11.123-1;P0410E11.123-2
Subsystem: Starch and sucrose metabolism

1. mnxr145202, EC 2.5.1.-, 2.5.1.115
   diphosphate + CO2 + 2-methyl-6-phytyl-1,4-benzene-1,4-diol <=> H(+) + homogentisate + phytyl diphosphate  (generic compartment 1)
   Genes: HPT1;VTE2-1;Os06g0658900;LOC_Os06g44840;B1047G05.17;P0677B10.32 or HPT2;VTE2-2;Os07g0576000;LOC_Os07g38850;OJ1065_B06.2-1;OsJ_24854
2. mnxr146572, EC 2.1.1.95
   (S)-S-adenosyl-L-methionine + gamma-tocopherol <=> S-adenosyl-L-homocysteine + H(+) + (+)-alpha-tocopherol  (generic compartment 1)
   Genes: VTE4;G-TMT;TMT;Os02g0701600;LOC_Os02g47310;OJ1111_E07.25
Subsystem: Ubiquinone and other terpenoid-quinone biosynthesis

1. mnxr145221, EC 1.1.1.34
   (3S)-hydroxy-3-methylglutaryl-CoA + 2 H(+) + 2 NADPH <=> (R)-mevalonate + 2 NADP(+) + CoA  (generic compartment 1)
   Genes: HMG1;Os02g0713900;LOC_Os02g48330 or HMG3;HMGR3;Os08g0512700;LOC_Os08g40180;P0711H09.15
Subsystem: Sterol Biosynthesis

1. mnxr145285, EC 3.1.3.1, 3.1.3.2, 3.6.1.1, 3.6.2.1
   diphosphate + H2O <=> H(+) + 2 phosphate  (generic compartment 1)
   Genes: IPP;Os02g0704900;LOC_Os02g47600;OsJ_007809;P0724B10.39
Subsystem: Oxidative Phosphorylation

1. mnxr145320, EC 1.1.1.86
   (2R,3R)-2,3-dihydroxy-3-methylpentanoate + NADP(+) <=> H(+) + (S)-2-ethyl-2-hydroxy-3-oxobutanoate + NADPH  (generic compartment 1)
   Genes: Os05g0573700;LOC_Os05g49800;OJ1735_C10.18
2. mnxr146819, EC 2.2.1.6, 4.1.3.18
   (2S)-2-acetolactate + CO2 <=> H(+) + 2 pyruvate  (generic compartment 1)
   Genes: ALS1;Os02g0510200;LOC_Os02g30630;OSJNBa0052M16.38 or ALS2;Os04g0389800;LOC_Os04g32010;OSJNBa0053B21.13
Subsystem: Valine, leucine, and isoleucine metabolism

1. mnxr145445, EC 1.13.11.12, 1.13.11.31, 1.13.11.33
   (13S)-hydroperoxy-(9Z,11E)-octadecadienoate <=> (9Z,12Z)-octadecadienoate + O2  (generic compartment 1)
   Genes: Os04g0447100;LOC_Os04g37430;OSJNBa0064H22.1 or Os03g0179900;LOC_Os03g08220;OSJNBa0050H14.14;OSJNBb0076N15.1 or CM-LOX1;LOX2.1;Os08g0508800;LOC_Os08g39840;B1168A08.24 or CM-LOX2;Os08g0509100;LOC_Os08g39850;B1168A08.28-1;B1168A08.28-2;OSJNBa0016N23.103-1;OSJNBa0016N23.103-2
Subsystem: LINOLEATE METABOLISM

1. mnxr188373, EC 2.5.1.6
   (S)-S-adenosyl-L-methionine + diphosphate + phosphate <=> ATP + L-methionine + H2O  (generic compartment 1)
   Genes: SAM1;SAMS;Os05g0135700;LOC_Os05g04510;OsJ_016271;P0519E07.14 or SAM2;SAMS2;Os01g0323600;LOC_Os01g22010;OSJNBa0011P19.8 or METK3;Os01g0293000;LOC_Os01g18860;OsJ_001358;P0706B05.41
2. mnxr145603, EC 2.1.1.14
   tetrahydropteroyltri-L-glutamate + L-methionine <=> L-homocysteine + 5-methyltetrahydropteroyltri-L-glutamate  (generic compartment 1)
   Genes: Os12g0623900;LOC_Os12g42876;OsJ_36926 or Os12g0624000;LOC_Os12g42884;OsJ_36927
Subsystem: Methionine Metabolism

1. mnxr145716, EC 1.5.1.20, 1.5.1.54
   NADH + (6R)-5,10-methylene-5,6,7,8-tetrahydrofolate + H(+) <=> (6S)-5-methyl-5,6,7,8-tetrahydrofolate + NAD(+)  (generic compartment 1)
   Genes: Os03g0815200;LOC_Os03g60090;OSJNBa0024F18.2;OSJNBb0042K11.1
2. mnxr145718, EC 1.5.1.20, 1.5.1.53
   (6R)-5,10-methylene-5,6,7,8-tetrahydrofolate + H(+) + NADPH <=> (6S)-5-methyl-5,6,7,8-tetrahydrofolate + NADP(+)  (generic compartment 1)
   Genes: Os03g0815200;LOC_Os03g60090;OSJNBa0024F18.2;OSJNBb0042K11.1
Subsystem: One carbon pool by folate

1. mnxr146094, EC 1.5.3.13, 1.5.3.16, 1.5.3.17
   spermidine + H2O2 + 3-aminopropanal <=> spermine + O2 + H2O  (generic compartment 1)
   Genes: PAO1;Os01g0710200;LOC_Os01g51320;OsJ_03212;P0456F08.19 or PAO3;Os04g0623300;LOC_Os04g53190;OsJ_16215;OSJNBa0053K19.6;OSJNBb0085C12.17 or PAO4;Os04g0671200;LOC_Os04g57550;OsJ_16578;OSJNBa0043A12.39 or PAO5;Os04g0671300;LOC_Os04g57560;OsJ_16579;OSJNBb0004A17.1 or PAO7;Os09g0368500;LOC_Os09g20284;OSNPB_090368500
Subsystem: SPERMINE DEGRADATION

1. mnxr146376, EC 2.1.1.41
   (S)-S-adenosyl-L-methionine + zymosterol <=> S-adenosyl-L-homocysteine + H(+) + fecosterol  (generic compartment 1)
   Genes: Smt1-1;Os07g0206700;LOC_Os07g10600;OJ1119_B04.19-1
Subsystem: Sterol Metabolism

1. mnxr146410, EC 4.1.99.1, 4.2.1.13, 4.2.1.22, 4.2.3.1, 4.3.1.15, 4.3.1.17, 4.3.1.19
   pyruvate + NH4(+) <=> L-serine  (generic compartment 1)
   Genes: SERR;Os04g0555900;LOC_Os04g46930;OsJ_15733;OSJNBb0012E24.7
Subsystem: Amino acid metabolism: Glycine, Serine and Threonine metabolism

1. mnxr146446, EC 3.1.3.24
   sucrose + phosphate <=> sucrose 6(F)-phosphate + H2O  (generic compartment 1)
   Genes: SPP1;Os01g0376700;LOC_Os01g27880;B1111C09.29;OsJ_001789;OsJ_01840 or SPP2;Os02g0143100;LOC_Os02g05030;OsJ_005195;OSJNBa0064G16.2 or SPP3;Os05g0144900;LOC_Os05g05270;OsJ_016337;OSJNBb0015A05.2
2. mnxr152236, EC 2.4.1.14
   UDP + H(+) + sucrose 6(F)-phosphate <=> UDP-alpha-D-glucose + beta-D-fructose 6-phosphate  (generic compartment 1)
   Genes: SPS1;Os01g0919400;LOC_Os01g69030;P0678F11.16 or SPS2;Os02g0184400;LOC_Os02g09170;OJ1572_F02.13;OsJ_05652 or SPS3;SPS6;Os06g0643800;LOC_Os06g43630;P0017B12.4;P0416A11.37 or SPS4;SPS8;Os08g0301500;LOC_Os08g20660;OJ1115_A07.105 or SPS5;SPS11;Os11g0236100;LOC_Os11g12810
Subsystem: Glycogen and sucrose metabolism